SELENOAMINO ACID METABOLISM in an organism or community that the file does not name
Subsystem of model_iCHO2291 (LewisLabUCSD/iCHO3K), a genome-scale metabolic model of an organism or community that the file does not name. It holds 15 reactions and 20 genes.

1. selenomethionine monooxygenase (SMETMO), EC 1.14.13.8
   O2 + H+ + NADPH(-4) + selenomethionine -> H2O + NADP(-3) + Selenomethionine se-oxide  (cytosol)

2. 5-methyltetrahydropteroyltri-L-glutamate:L-selenohomocysteine Se-methyltransferase (5MTHFSHCMTn)
   5-Methyltetrahydrofolate + Selenohomocysteine -> H+ + selenomethionine + 5,6,7,8-Tetrahydrofolate  (nucleus)

3. 5-methyltetrahydropteroyltri-L-glutamate:L-selenohomocysteine Se-methyltransferase (5MTHFSHCMTr)
   5-Methyltetrahydrofolate + Selenohomocysteine -> H+ + selenomethionine + 5,6,7,8-Tetrahydrofolate  (endoplasmic reticulum)

4. selenomethionine monooxygenase (SMETMOr), EC 1.14.13.8
   H+ + NADPH(-4) + O2 + selenomethionine -> NADP(-3) + H2O + Selenomethionine se-oxide  (endoplasmic reticulum)
   Genes: (100750993) or (100753345) or (100753048) or (100750494)

5. Se-Adenosylselenohomocysteine hydrolase (SEAHCYSHYD), EC 3.3.1.1
   H2O + Se-Adenosylselenohomocysteine -> adenosine + Selenohomocysteine  (cytosol)
   Genes: (100750969) or (100754476) or (100767631)

6. selanocystathionine beta-synthase (SELCYSTS), EC 4.2.1.22
   L-serine + Selenohomocysteine -> H2O + Selenocystathionine  (cytosol)
   Genes: 100762141

7. selanocystathionine g-lyase (SELCYSTGL), EC 4.4.1.1
   H2O + Selenocystathionine -> Ammonium + 2-Oxobutanoate + selenocysteine  (cytosol)
   Genes: 100752127

8. selenocysteine lyase (SELCYSLY), EC 4.4.1.16
   1,4-dithiothreitol + selenocysteine -> H+ + L-alanine + Selenide + trans-1,2-dithiane-4,5-diol  (cytosol)
   Genes: 100774221

9. Selenophosphate synthase (SELNPS), EC 2.7.9.3
   H2O + ATP(4-) + Selenide -> 2 H+ + phosphate + AMP(2-) + Selenophosphate  (cytosol)
   Genes: (100770125) or (100775017)

10. selenocysteine lyase (SELCYSLY2), EC 4.4.1.16
   Pyridoxine 5'-phosphate + selenocysteine -> H+ + L-alanine + Pyridoxal 5'-phosphate + Selenide  (cytosol)
   Genes: 100774221

11. Se-adenosyl-seleno-L-homocysteine nuclear transport (SEAHCYStn)
   Se-Adenosylselenohomocysteine [cytosol] <-> Se-Adenosylselenohomocysteine [nucleus]

12. selenate adenylyltransferase (SELADT), EC 2.7.7.4
   ATP(4-) + H+ + selenate -> Diphosphate(3-) + Adenylylselenate  (cytosol)
   Genes: (100762413) or (100764888)

13. selenomethionine adenosyltransferase (SELMETAT), EC 2.5.1.6
   H2O + ATP(4-) + selenomethionine -> phosphate + Diphosphate(3-) + Se-Adenosylselenomethionine  (cytosol)
   Genes: (100758089) or (100772831 and 100752327)

14. Se-adenosyl-seleno-L-methionine nuclear transport (SEASMETtn)
   Se-Adenosylselenomethionine [cytosol] <-> Se-Adenosylselenomethionine [nucleus]

15. DNA (cytosine-5-)-methyltransferase, nucleus (DNAMTSEn), EC 2.1.1.37
   DNA + Se-Adenosylselenomethionine -> H+ + DNA 5-methylcytosine + Se-Adenosylselenohomocysteine  (nucleus)
   Genes: (100751727) or (100771064) or (100762713)

Genes: 100751727, 100771064, 100762713, 100750993, 100753345, 100753048, 100750494, 100750969, 100754476, 100767631, 100762413, 100764888, 100774221, 100752127, 100762141, 100758089, 100772831, 100752327, 100770125, 100775017